AGORA2 Helicobacter pylori CPY1124: Nucleotide interconversion
Organism: Helicobacter pylori CPY1124
52 reactions and 29 genes.
Reactions are grouped by the subsystem they have in other AGORA2 strains.

1. 2,3-Cyclic UMP 3-nucleotidohydrolase, EC 3.1.4.16
   2,3-cyclic UMP(1-) + H2O -> 3-UMP(2-) + H+  (cytoplasm)
   Genes: WP_000733649.1 or AYS42_RS01530
   MetaNetX MNXR34

2. 2,3-Cyclic CMP 3-nucleotidohydrolase, EC 3.1.4.16
   2,3-Cyclic CMP + H2O -> 3-cmp + H+  (cytoplasm)
   Genes: AYS42_RS01530 or WP_000733649.1
   MetaNetX MNXR35

3. 2,3-Cyclic AMP 3-nucleotidohydrolase, EC 3.1.4.16
   2,3-Cyclic AMP + H2O -> 3-AMP(2-) + H+  (cytoplasm)
   Genes: WP_000733649.1 or AYS42_RS01530
   MetaNetX MNXR36

4. 2,3-Cyclic GMP 3-nucleotidohydrolase, EC 3.1.4.16
   2,3-Cyclic GMP + H2O -> 3-GMP + H+  (cytoplasm)
   Genes: WP_000733649.1 or AYS42_RS01530
   MetaNetX MNXR37

5. Adenylate Kinase, EC 2.7.4.3
   AMP + ATP <-> 2 ADP  (cytoplasm)
   Genes: 992013.3.747_17.peg
   Rhea 12976; KEGG R00127; MetaNetX MNXR95450

6. adenylate kinase (Inorganic triphosphate), EC 2.7.4.3
   AMP + triphosphate(5-) <-> ADP + Diphosphate  (cytoplasm)
   Genes: WP_000811190.1 or AYS42_RS03555
   MetaNetX MNXR480

7. Adentylate Kinase (GTP), EC 2.7.4.10, 2.7.4.4
   AMP + GTP <-> ADP + GDP  (cytoplasm)
   Genes: 992013.3.747_17.peg
   MetaNetX MNXR95452

8. Adenosine Kinase, EC 2.7.1.20, 2.7.1.74
   Adenosine + ATP -> ADP + AMP + H+  (cytoplasm)
   Genes: AYS42_RS04610 or WP_000243316.1
   Rhea 20827; KEGG R00185; MetaNetX MNXR95456

9. 3, 5-Bisphosphate Nucleotidase, EC 3.1.3.7, 3.1.3.97
   H2O + adenosine 3,5-bismonophosphate(4-) -> AMP + phosphate  (cytoplasm)
   Rhea 10043; KEGG R00188; MetaNetX MNXR96321

10. Cytidylate Kinase (CMP), EC 2.7.4.14, 2.7.4.25
   ATP + CMP <-> ADP + CDP  (cytoplasm)
   Rhea 11603; KEGG R00512; MetaNetX MNXR97047

11. adenylate kinase (CTP)
   AMP + CTP <-> ADP + CDP  (cytoplasm)
   Genes: 992013.3.747_17.peg

12. Nucleoside-Diphosphate Kinase (ATP:CDP), EC 2.7.4.6
   ATP + CDP <-> ADP + CTP  (cytoplasm)
   Genes: AYS42_RS01965 or WP_000813733.1
   Rhea 25240; KEGG R00570; MetaNetX MNXR101936

13. dCTP deaminase, EC 3.5.4.13
   CTP + H2O + H+ -> Ammonium + UTP  (cytoplasm)
   Genes: WP_000523093.1 or AYS42_RS02595
   MetaNetX MNXR82167

14. CTP Synthase (NH3), EC 6.3.4.2
   ATP + Ammonium + UTP -> ADP + CTP + 2 H+ + phosphate  (cytoplasm)
   Genes: AYS42_RS05445
   Rhea 16600; KEGG R00571; MetaNetX MNXR96944

15. Nucleoside-Diphosphate Kinase (ATP:UDP), EC 2.7.4.6
   ATP + UDP <-> ADP + UTP  (cytoplasm)
   Genes: 992013.3.417_16.peg
   Rhea 25101; KEGG R00156; MetaNetX MNXR101935

16. Uridine triphosphate:AMP phosphotransferase, EC 2.7.4.10
   AMP + UTP <-> ADP + UDP  (cytoplasm)
   Genes: 992013.3.747_17.peg
   MetaNetX MNXR73615

17. Ribonucleoside-Diphosphate Reductase (CDP), EC 1.17.4.1
   CDP + Reduced thioredoxin -> dCDP + H2O + Oxidized thioredoxin  (cytoplasm)
   Genes: AYS42_RS02555 or AYS42_RS03845
   KEGG R02024; MetaNetX MNXR104064

18. adenylate kinase (dCTP)
   AMP + dCTP <-> ADP + dCDP  (cytoplasm)
   Genes: 992013.3.747_17.peg

19. Nucleoside-Diphosphate Kinase (ATP:dCDP), EC 2.7.4.6
   ATP + dCDP <-> ADP + dCTP  (cytoplasm)
   Genes: AYS42_RS01965 or WP_000813733.1
   Rhea 27681; KEGG R02326; MetaNetX MNXR101939

20. dCTP deaminase, EC 3.5.4.13
   dCTP + H2O + H+ -> dUTP + Ammonium  (cytoplasm)
   Genes: WP_000523093.1 or AYS42_RS02595
   Rhea 22683; KEGG R02325; MetaNetX MNXR97201

21. adenylate kinase (dUTP)
   AMP + dUTP <-> ADP + dUDP  (cytoplasm)
   Genes: 992013.3.747_17.peg

22. Nucleoside-Diphosphate Kinase (ATP:dUDP), EC 2.7.4.6
   ATP + dUDP <-> ADP + dUTP  (cytoplasm)
   Genes: AYS42_RS01965 or WP_000813733.1
   Rhea 28585; KEGG R02331; MetaNetX MNXR101938

23. ATP:dUMP Phosphotransferase, EC 3.2.1.18
   ATP + dUMP <-> ADP + dUDP  (cytoplasm)
   Genes: gmk or AYS42_RS05585 or WP_000289736.1
   MetaNetX MNXR70065

24. Deoxyguanylate Kinase (dGMP:ATP), EC 2.7.4.12, 2.7.4.13, 2.7.4.8
   ATP + dGMP <-> ADP + dGDP  (cytoplasm)
   Genes: AYS42_RS05585 or gmk or AYS42_RS05585 or gmk
   Rhea 12700; KEGG R02090; MetaNetX MNXR97320

25. adenylate kinase (dGTP)
   AMP + dGTP <-> ADP + dGDP  (cytoplasm)
   Genes: 992013.3.747_17.peg

26. Nucleoside-Diphosphate Kinase (ATP:dGDP), EC 2.7.4.6
   ATP + dGDP <-> ADP + dGTP  (cytoplasm)
   Genes: AYS42_RS01965 or WP_000813733.1
   Rhea 27693; KEGG R01857; MetaNetX MNXR96118

27. Deoxyuridine Phosphorylase, EC 2.4.2.1, 2.4.2.2, 2.4.2.3, 2.4.2.4
   Deoxyuridine + phosphate <-> 2-Deoxy-D-ribose 1-phosphate + uracil  (cytoplasm)
   Genes: AYS42_RS06610 or WP_000187675.1 or WP_000725406.1
   Rhea 22827; KEGG R02484; MetaNetX MNXR97818

28. Nucleoside-Diphosphate Kinase (ATP:GDP), EC 2.7.4.6
   ATP + GDP <-> ADP + GTP  (cytoplasm)
   Genes: AYS42_RS01965 or WP_000813733.1
   Rhea 27689; KEGG R00330; MetaNetX MNXR96119

29. Nucleoside-Diphosphate Kinase (ATP:DIDP), EC 2.7.4.6
   ATP + dIDP <-> ADP + dITP(4-)  (cytoplasm)
   Genes: WP_000813733.1
   Rhea 30942; KEGG R03530; MetaNetX MNXR101934

30. Nucleoside-Diphosphate Kinase (ATP:IDP), EC 2.7.4.6
   ATP + IDP(3-) <-> ADP + ITP(3-)  (cytoplasm)
   Genes: AYS42_RS01965 or WP_000813733.1
   Rhea 30350; KEGG R00722; MetaNetX MNXR101941

31. ATP:nucleoside-phosphate phosphotransferase
   ATP + Nucleoside phosphate <-> ADP + Nucleoside diphosphate  (cytoplasm)
   Genes: gmk or AYS42_RS05585

32. guanosine-3,5-bis(diphosphate) 3-diphosphatase, EC 3.1.7.2
   H2O + Guanosine 3,5-bis(diphosphate) -> GDP + Diphosphate  (cytoplasm)
   Genes: AYS42_RS04325
   MetaNetX MNXR69771

33. Purine-Nucleoside Phosphorylase (Adenosine), EC 2.4.2.1
   Adenosine + phosphate <-> Adenine + alpha-D-Ribose 1-phosphate  (cytoplasm)
   Genes: AYS42_RS06610 or WP_000725406.1 or WP_000187675.1
   Rhea 27645; KEGG R01561; MetaNetX MNXR103343

34. Purine-Nucleoside Phosphorylase (Xanthosine), EC 2.4.2.-, 2.4.2.1
   phosphate + xanthosine <-> alpha-D-Ribose 1-phosphate + Xanthine  (cytoplasm)
   Genes: AYS42_RS06610 or WP_000187675.1 or WP_000725406.1
   Rhea 27641; KEGG R02297; MetaNetX MNXR103349

35. Ribonucleoside-Diphosphate Reductase (ADP), EC 1.17.4.1
   ADP + Reduced thioredoxin -> dADP + H2O + Oxidized thioredoxin  (cytoplasm)
   Genes: AYS42_RS02555 or AYS42_RS03845
   KEGG R02017; MetaNetX MNXR104060

36. adenylate kinase (dATP)
   AMP + dATP <-> ADP + dADP  (cytoplasm)
   Genes: 992013.3.747_17.peg

37. guanylate kinase (GMPdATP), EC 2.7.4.8
   dATP + GMP <-> dADP + GDP  (cytoplasm)
   Genes: gmk or AYS42_RS05585
   MetaNetX MNXR69139

38. Nucleoside-Diphosphate Kinase (ATP:dADP), EC 2.7.4.6
   ATP + dADP <-> ADP + dATP  (cytoplasm)
   Genes: AYS42_RS01965 or WP_000813733.1
   Rhea 27677; KEGG R01137; MetaNetX MNXR101940

39. ATP:AMP Phosphotransferase Ec:2.7.4.11
   ATP + dAMP(2-) <-> ADP + dADP  (cytoplasm)
   Genes: AYS42_RS03555 or WP_000811190.1
   MetaNetX MNXR68634

40. Ribonucleoside-Diphosphate Reductase (GDP), EC 1.17.4.1
   GDP + Reduced thioredoxin -> dGDP + H2O + Oxidized thioredoxin  (cytoplasm)
   Genes: AYS42_RS02555 or AYS42_RS03845
   KEGG R02019; MetaNetX MNXR104062

41. Ribonucleoside-Diphosphate Reductase (UDP), EC 1.17.4.1
   Reduced thioredoxin + UDP -> dUDP + H2O + Oxidized thioredoxin  (cytoplasm)
   Genes: AYS42_RS02555 or AYS42_RS03845
   KEGG R02018; MetaNetX MNXR104066

42. Sulfate Adenylyltransferase, EC 2.7.7.4
   ATP + H+ + sulfate -> 5-adenylyl sulfate(2-) + Diphosphate  (cytoplasm)
   Genes: 992013.3.966_11.peg
   KEGG R00529; MetaNetX MNXR104240

43. Thymidylate Synthase, EC 2.1.1.45
   dUMP + 5,10-Methylenetetrahydrofolate -> 7,8-Dihydrofolate + dTMP  (cytoplasm)
   KEGG R02101; MetaNetX MNXR104889

44. DTMP Kinase, EC 2.7.4.12, 2.7.4.13, 2.7.4.9
   ATP + dTMP -> ADP + dTDP  (cytoplasm)
   Genes: AYS42_RS07180 or WP_000289736.1
   Rhea 13520; KEGG R02094; MetaNetX MNXR97804

45. adenylate kinase (dTTP)
   AMP + dTTP <-> ADP + dTDP  (cytoplasm)
   Genes: 992013.3.747_17.peg

46. Nucleoside-Diphosphate Kinase (ATP:dTDP), EC 2.7.4.6
   ATP + dTDP <-> ADP + dTTP  (cytoplasm)
   Genes: AYS42_RS01965 or WP_000813733.1
   Rhea 27685; KEGG R02093; MetaNetX MNXR101937

47. UMP Kinase, EC 2.7.4.14, 2.7.4.22, 2.7.4.4
   ATP + UMP <-> ADP + UDP  (cytoplasm)
   Genes: WP_000811190.1 or AYS42_RS03555 or gmk or AYS42_RS05585
   KEGG R00158; MetaNetX MNXR105118

48. Adenylosuccinate Synthase, EC 6.3.4.4
   L-aspartate + GTP + IMP -> N6-(1,2-Dicarboxyethyl)-AMP + GDP + 2 H+ + phosphate  (cytoplasm)
   Genes: 992013.3.475.peg
   Rhea 15756; KEGG R01135; MetaNetX MNXR95495

49. Guanylate Kinase (GMP:ATP), EC 2.7.4.8
   ATP + GMP <-> ADP + GDP  (cytoplasm)
   Genes: gmk or AYS42_RS05585 or AYS42_RS05585 or gmk
   Rhea 20783; KEGG R00332; MetaNetX MNXR100144

50. GMP Reductase, EC 1.7.1.7
   GMP + 2 H+ + NADPH -> IMP + NADP+ + Ammonium  (cytoplasm)
   Genes: 992013.3.1006.peg
   Rhea 17188; KEGG R01134; MetaNetX MNXR100382

51. IMP Dehydrogenase, EC 1.1.1.205
   H2O + IMP + NAD+ -> H+ + NADH + Xanthosine 5-phosphate  (cytoplasm)
   Genes: 992013.3.587_21.peg or 992013.3.588_19.peg
   Rhea 11711; KEGG R01130; MetaNetX MNXR100830

52. GMP Synthase, EC 6.3.5.2
   ATP + L-glutamine + H2O + Xanthosine 5-phosphate -> AMP + L-glutamate + GMP + 2 H+ + Diphosphate  (cytoplasm)
   Genes: 992013.3.982_17.peg
   Rhea 11683; KEGG R01231; MetaNetX MNXR100384

Genes: WP_000733649.1, AYS42_RS01530, 992013.3.747_17.peg, WP_000811190.1, AYS42_RS03555, AYS42_RS04610, WP_000243316.1, 992013.3.475.peg, AYS42_RS05445, WP_000523093.1, AYS42_RS02595, AYS42_RS05585, gmk, AYS42_RS07180, WP_000289736.1, AYS42_RS06610, WP_000187675.1, WP_000725406.1, 992013.3.1006.peg, 992013.3.982_17.peg, 992013.3.587_21.peg, 992013.3.588_19.peg, AYS42_RS01965, WP_000813733.1, 992013.3.417_16.peg, AYS42_RS04325, AYS42_RS02555, AYS42_RS03845, 992013.3.966_11.peg